Methane metabolism in Caldanaerobacter subterraneus subsp. tengcongensis MB4
Subsystem of KBase model GCF_000007085.1, a genome-scale metabolic model of Caldanaerobacter subterraneus subsp. tengcongensis MB4. It holds 3 reactions and 3 genes.
The model file names no subsystems; reactions are grouped by the subsystem or pathway that their identifiers have in BiGG, VMH, KEGG or MetaCyc, so a group may be only a fragment of its pathway.

- ATP + D-fructose-6-phosphate <=> ADP + H+ + D-fructose-1,6-bisphosphate in the cytosol. ATP:D-fructose-6-phosphate 1-phosphotransferase (EC 2.7.1.11), encoded by TTE_RS08720.
- H2O + D-fructose-1,6-bisphosphate => Phosphate + D-fructose-6-phosphate in the cytosol. D-Fructose-1,6-bisphosphate 1-phosphohydrolase (EC 3.1.3.11), encoded by TTE_RS01380.
- D-fructose-1,6-bisphosphate <=> Glycerone-phosphate + Glyceraldehyde3-phosphate in the cytosol. D-fructose-1,6-bisphosphate D-glyceraldehyde-3-phosphate-lyase (glycerone-phosphate-forming) (EC 4.1.2.13), encoded by TTE_RS00685.

Genes: TTE_RS08720, TTE_RS01380, TTE_RS00685